Glycerolipid metabolism in Enterococcus faecalis 62
Subsystem of 936153.3 (emmamglass/PATHGENN), a genome-scale metabolic model of Enterococcus faecalis 62. It holds 9 reactions and 23 genes.
The model file names no subsystems; reactions are grouped by the subsystem or pathway that their identifiers have in BiGG, VMH, KEGG or MetaCyc, so a group may be only a fragment of its pathway.
The model names genes by KEGG entries, such as efl:EF62_2184. These are probably homologs, not this organism's own genes.

1. Phosphatidylglycerol:Membrane-Derived-Oligosaccharide-D-Glucose Glycerophosphotransferase, EC 2.7.8.20
   Phosphatidylglycerol + Diglucosyl-diacylglycerol ⇌ Glycerophosphoglycoglycerolipid + 1,2-Diacyl-sn-glycerol  (cytosol)
   Genes: efl:EF62_2184 or cae:SMB_G2466 or efa:EF1264 or pku:AUO94_12960 or orn:DV701_17895

2. UDPglucose:1,2-diacylglycerol 3-D-glucosyltransferase, EC 2.4.1.157, 2.4.1.336
   UDP-glucose + 1,2-Diacyl-sn-glycerol ⇌ Glcbeta1->3acyl2Gro + UDP  (cytosol)
   Genes: efl:EF62_2683 or tnr:Thena_0183

3. ATP:1,2-diacylglycerol 3-phosphotransferase, EC 2.7.1.107
   ATP + 1,2-Diacyl-sn-glycerol ⇌ 1,2-diacyl-sn-glycerol 3-phosphate + ADP + H+  (cytosol)
   Genes: vcp:H9L18_02920 or apr:Apre_0330 or jar:G7057_03290 or efa:EF0727 or spz:M5005_Spy0879

4. Acyl-Coa:1,2-Diacyl-Sn-Glycerol O-Acyltransferase, EC 2.3.1.20
   Triglyceride + CoA ⇌ Acyl-CoA + 1,2-Diacyl-sn-glycerol  (cytosol)
   Genes: salj:SMD11_0769

5. D-Glyceraldehyde:Nad+ Oxidoreductase, EC 1.2.1.3
   D-Glyceraldehyde + H2O + NAD → Glycerate + NADH + 2 H+  (cytosol)
   Genes: efl:EF62_0622

6. Monoacylglycerol Acylhydrolase, EC 3.1.1.23, 3.1.1.79
   Glyceride + H2O ⇌ Carboxylic acid + H+ + Glycerol  (cytosol)
   Genes: req:REQ_42200 or mrm:A7982_13246 or cck:Ccar_06355

7. ATP:glycerol 3-phosphotransferase, EC 2.7.1.30
   ATP + Glycerol ⇌ ADP + H+ + Glycerol-3-phosphate  (cytosol)
   Genes: efa:EF1929

8. Sn-Glycerol-3-Phosphate Phosphohydrolase, EC 3.1.3.21
   Glycerol-3-phosphate + H2O → Glycerol + Phosphate  (cytosol)
   Genes: bya:BANAU_0491 or orn:DV701_01810

9. Glycerol:Nad+ 2-Oxidoreductase, EC 1.1.1.6
   NAD + Glycerol ⇌ NADH + H+ + Glycerone  (cytosol)
   Genes: efa:EF1358 or oni:Osc7112_2189 or tli:Tlie_0212

Genes: efl:EF62_2683, tnr:Thena_0183, efl:EF62_2184, cae:SMB_G2466, efa:EF1264, pku:AUO94_12960, orn:DV701_17895, efl:EF62_0622, vcp:H9L18_02920, apr:Apre_0330, jar:G7057_03290, efa:EF0727, spz:M5005_Spy0879, bya:BANAU_0491, orn:DV701_01810, efa:EF1929, efa:EF1358, oni:Osc7112_2189, tli:Tlie_0212, req:REQ_42200, mrm:A7982_13246, cck:Ccar_06355, salj:SMD11_0769